One subsystem of Oxford Tomato Core Model (cropsinsilico/ODE_FBA_Photosynthesis2021), a genome-scale metabolic model of an organism or community that the file does not name: 5 reactions.

- 2-KETOGLUTARATE + L-Tyrosine <-> 0.53 P-HYDROXY-PHENYLPYRUVATE + 0.53 H+ + L-Glutamate + 0.47 P-HYDROXY-PHENYLPYRUVATE in the cytoplasm. TYROSINE-AMINOTRANSFERASE-RXN:Tyrosine aminotransferase (EC 2.6.1.5), no gene assigned.
- 0.53 P-HYDROXY-PHENYLPYRUVATE + 0.47 P-HYDROXY-PHENYLPYRUVATE + OXYGEN-MOLECULE -> 0.39 H+ + CARBON-DIOXIDE + 0.92 Homogentisate + 0.08 HOMOGENTISATE in the cytoplasm. 4-HYDROXYPHENYLPYRUVATE-DIOXYGENASE-RXN:NIL (EC 1.13.11.27), no gene assigned.
- 0.08 HOMOGENTISATE + OXYGEN-MOLECULE + 0.92 Homogentisate -> 4-MALEYL-ACETOACETATE + 0.08 H+ in the cytoplasm. HOMOGENTISATE-12-DIOXYGENASE-RXN:Homogentisate 1,2-dioxygenase (EC 1.13.11.5), no gene assigned.
- 4-MALEYL-ACETOACETATE -> 4-FUMARYL-ACETOACETATE in the cytoplasm. MALEYLACETOACETATE-ISOMERASE-RXN:Maleylacetoacetate isomerase (EC 5.2.1.2), no gene assigned.
- H2O + 4-FUMARYL-ACETOACETATE -> Fumarate + ACETOACETATE + H+ in the cytoplasm. FUMARYLACETOACETASE-RXN:Fumarylacetoacetase (EC 3.7.1.2), no gene assigned.

Subsystem: tyrosine degradation I